Fructose and mannose metabolism in Staphylococcus epidermidis A487
Subsystem of AGORA2 Staphylococcus epidermidis A487, a genome-scale metabolic model of Staphylococcus epidermidis A487, version 2.01. It holds 5 reactions and 5 genes.

- D-Fructose 1-phosphate <-> Dihydroxyacetone phosphate + D-Glyceraldehyde in the cytosol. D-Fructose 1-Phosphate D-Glyceraldehyde-3-Phosphate-Lyase (EC 4.1.2.13), encoded by SEA486_RS07915. Rhea 30854; KEGG R02568; MetaNetX MNXR99460.
- ATP + D-Fructose -> ADP + D-Fructose 6-phosphate + H+ in the cytosol. Hexokinase (D-Fructose:ATP) (EC 2.7.1.1, 2.7.1.4), encoded by SEA486_RS07510. KEGG R00867; MetaNetX MNXR100614.
- D-Mannitol 1-phosphate + NAD+ <-> D-Fructose 6-phosphate + H+ + NADH in the cytosol. mannitol-1-phosphate 5-dehydrogenase (EC 1.1.1.17), encoded by SEA486_RS08065. MetaNetX MNXR83262.
- D-Mannose 6-phosphate <-> D-Fructose 6-phosphate in the cytosol. Mannose-6-Phosphate Isomerase (EC 5.3.1.8), encoded by SEA486_RS08010. KEGG R01819; MetaNetX MNXR101382.
- D-Mannose 1-phosphate <-> D-Mannose 6-phosphate in the cytosol. Phosphomannomutase (EC 5.4.2.8), encoded by SEA486_RS09775. Rhea 11143; KEGG R01818; MetaNetX MNXR101729.

Genes: SEA486_RS07915, SEA486_RS07510, SEA486_RS08065, SEA486_RS08010, SEA486_RS09775